One subsystem of Lactobacillus farciminis strain CNCM-I-3699-S (Tjmoutinho/Lactobacillus), a genome-scale metabolic model of Companilactobacillus farciminis: 7 reactions and 4 genes.
The model file names no subsystems; reactions are grouped by the subsystem or pathway that their identifiers have in BiGG, VMH, KEGG or MetaCyc, so a group may be only a fragment of its pathway.

reaction | equation | compartment | EC | gene rule | PMID
rxn04723 | H2O + NAD + 3-Methylsalicylaldehyde <=> NADH + 2 H+ + 3-Methylsalicylate | cytosol | 1.2.1.- | 1612_._27_._peg_._1561 | -
(2-naphthyl)methanol:NAD+ oxidoreductase | NAD + (2-Naphthyl)methanol <=> NADH + H+ + 2-Naphthaldehyde | cytosol | 1.1.1.1 | 1612_._27_._peg_._124 or 1612_._27_._peg_._2111 or 1612_._27_._peg_._24 | -
rxn04737 | H2O + NAD + 2-Naphthaldehyde <=> NADH + 2 H+ + 2-Naphthoic acid | cytosol | 1.2.1.- | 1612_._27_._peg_._1561 | -
salicylaldehyde:NAD+ oxidoreductase | H2O + NAD + Salicylaldehyde <=> NADH + 2 H+ + SALC | cytosol | 1.2.1.-, 1.2.1.65 | 1612_._27_._peg_._1561 | -
1-hydroxymethylnaphthalene:NAD+ oxidoreductase | NAD + 1-Naphthalenemethanol <=> NADH + H+ + 1-Naphthaldehyde | cytosol | 1.1.1.1 | 1612_._27_._peg_._124 or 1612_._27_._peg_._2111 or 1612_._27_._peg_._24 | -
rxn04727 | H2O + NAD + 1-Naphthaldehyde <=> NADH + 2 H+ + 1-Naphthoic acid | cytosol | 1.2.1.- | 1612_._27_._peg_._1561 | -
rxn04744 | H2O + NAD + 4-Hydroxymethylsalicylaldehyde <=> NADH + 2 H+ + 4-Hydroxymethylsalicylate | cytosol | 1.2.1.- | 1612_._27_._peg_._1561 | -

Genes: 1612_._27_._peg_._1561, 1612_._27_._peg_._124, 1612_._27_._peg_._2111, 1612_._27_._peg_._24

Subsystem: Naphthalene degradation